AGORA2 Clostridium sp SS2 1: Unassigned
Organism: Clostridium sp SS2 1
3 reactions and 2 genes.

reaction | equation | compartment | EC | gene rule | PMID
r0339: ATP:(R)-Glycerate 3-Phosphotransferase Ec:2.7.1.31 | ATP + D-glycerate → 3-Phospho-D-glycerate + ADP + H+ | cytosol | 2.7.1.31 | 411484.7.peg.2524 | -
r0422: Isocitrate:NADP+ Oxidoreductase (Decarboxylating) Ec:1.1.1.42 | Isocitrate + NADP+ ⇌ oxalatosuccinate(3-) + H+ + NADPH | cytosol | 1.1.1.42 | 411484.7.peg.2796 | -
r0082: Oxalosuccinate:NADP+ Oxidoreductase (Decarboxylating) Ec:1.1.1.42 | oxalatosuccinate(3-) + H+ → 2-Oxoglutarate + CO2 | cytosol | 1.1.1.42 | 411484.7.peg.2796 | -

Genes: 411484.7.peg.2796, 411484.7.peg.2524